One subsystem of 171 (SBRG/bigg_models), a genome-scale metabolic model of an organism or community that the file does not name: 16 reactions and 15 genes.

1. Dihydroxy-acid dehydratase (2,3-dihydroxy-3-methylbutanoate), EC 4.2.1.9
   (R)-2,3-Dihydroxy-3-methylbutanoate -> H2O + 3-Methyl-2-oxobutanoate  (cytosol)
   Genes: Z5282

2. 2-isopropylmalate synthase, EC 2.3.3.13
   H2O + Acetyl-CoA + 3-Methyl-2-oxobutanoate -> H+ + 3-Carboxy-3-hydroxy-4-methylpentanoate + CoA  (cytosol)
   Genes: Z0083

3. 2-isopropylmalate hydratase, EC 4.2.1.33
   H2O + 2-Isopropylmaleate <-> 3-Carboxy-3-hydroxy-4-methylpentanoate  (cytosol)
   Genes: Z0080 and Z0081

4. Valine transaminase, EC 2.6.1.42, 2.6.1.6
   L-Valine + 2-Oxoglutarate <-> 3-Methyl-2-oxobutanoate + L-Glutamate  (cytosol)
   Genes: Z5281

5. Valine-pyruvate aminotransferase, EC 2.6.1.66
   L-Alanine + 3-Methyl-2-oxobutanoate <-> Pyruvate + L-Valine  (cytosol)
   Genes: Z4997

6. 2-aceto-2-hydroxybutanoate synthase, EC 2.2.1.6
   H+ + Pyruvate + 2-Oxobutanoate -> (S)-2-Aceto-2-hydroxybutanoate + CO2  (cytosol)
   Genes: (Z5164 and Z5165) or (Z0087 and Z0088)

7. Ketol-acid reductoisomerase (2-Acetolactate), EC 1.1.1.86
   H+ + NADPH + (S)-2-Aceto-2-hydroxybutanoate <-> NADP+ + (R)-2,3-Dihydroxy-3-methylpentanoate  (cytosol)
   Genes: Z5285

8. Dihydroxy-acid dehydratase (2,3-dihydroxy-3-methylpentanoate), EC 4.2.1.9
   (R)-2,3-Dihydroxy-3-methylpentanoate -> H2O + (S)-3-Methyl-2-oxopentanoate  (cytosol)
   Genes: Z5282

9. Isoleucine transaminase, EC 2.6.1.42
   L-Isoleucine + 2-Oxoglutarate <-> (S)-3-Methyl-2-oxopentanoate + L-Glutamate  (cytosol)
   Genes: Z5281

10. Leucine transaminase (irreversible), EC 2.6.1.42, 2.6.1.6, 2.6.1.67
   L-Glutamate + 4-Methyl-2-oxopentanoate -> 2-Oxoglutarate + L-Leucine  (cytosol)
   Genes: Z5281 or Z5652

11. Acetolactate synthase, EC 2.2.1.6
   H+ + 2 Pyruvate -> CO2 + (S)-2-Acetolactate  (cytosol)
   Genes: (Z5164 and Z5165) or (Z0087 and Z0088)

12. Ketol-acid reductoisomerase (2,3-dihydroxy-3-methylbutanoate), EC 1.1.1.383, 1.1.1.86
   (R)-2,3-Dihydroxy-3-methylbutanoate + NADP+ <-> H+ + (S)-2-Acetolactate + NADPH  (cytosol)
   Genes: Z5285

13. 3-isopropylmalate dehydrogenase, EC 1.1.1.85
   3-Carboxy-2-hydroxy-4-methylpentanoate + NAD+ -> H+ + NADH + 3-Carboxy-4-methyl-2-oxopentanoate  (cytosol)
   Genes: Z0082

14. 2-Oxo-4-methyl-3-carboxypentanoate decarboxylation, EC 1.1.1.85
   H+ + 3-Carboxy-4-methyl-2-oxopentanoate -> CO2 + 4-Methyl-2-oxopentanoate  (cytosol)
   Genes: none (spontaneous)

15. 3-isopropylmalate dehydratase, EC 4.2.1.33
   3-Carboxy-2-hydroxy-4-methylpentanoate <-> H2O + 2-Isopropylmaleate  (cytosol)
   Genes: Z0080 and Z0081

16. L-threonine deaminase, EC 4.3.1.19
   L-Threonine -> Ammonium + 2-Oxobutanoate  (cytosol)
   Genes: Z4469 or Z5283

Subsystem: Valine, Leucine, and Isoleucine Metabolism